AGORA2 Acinetobacter baumannii IS 235: Nitrogen metabolism
Organism: Acinetobacter baumannii IS 235
3 reactions and 3 genes.

1. nitrate reductase NADH (NTRARx), EC 1.7.1.1
   H+ + NADH + Nitrate -> H2O + NAD+ + Nitrite  (cytosol)
   Genes: 903905.3.2802_37.peg or 903905.3.2804_34.peg

2. nitrate reductase NADPH (NTRARy), EC 1.7.1.3
   H+ + NADPH + Nitrate -> H2O + NADP+ + Nitrite  (cytosol)
   Genes: 903905.3.2802_37.peg or 903905.3.2804_34.peg

3. Ureidoglycolate hydrolase (UGLYCH), EC 3.5.3.19
   H2O + 2 H+ + (-)-Ureidoglycolate -> CO2 + glyoxylate + 2 Ammonium  (cytosol)
   Genes: ACINIS235_RS07585

Genes: 903905.3.2802_37.peg, 903905.3.2804_34.peg, ACINIS235_RS07585